One subsystem of AGORA2 Bacillus cereus B5 2, a genome-scale metabolic model of Bacillus cereus B5 2, version 2.01: 3 reactions and 1 gene.

1. 3-Hydroxy-OPC4-CoA :NAD+ Oxidoreductase
   3-Hydroxy-OPC4-CoA + NAD+ <-> 3-Oxo-OPC4-CoA + H+ + NADH  (cytosol)
   Genes: KQ3_RS23985

2. 3-Hydroxy-OPC6-CoA:NAD+ Oxidoreductase
   3-Hydroxy-OPC6-CoA + NAD+ <-> 3-Oxo-OPC6-CoA + H+ + NADH  (cytosol)
   Genes: KQ3_RS23985

3. 3-Hydroxy-OPC8-CoA:NAD+ Oxidoreductase
   3-Hydroxy-OPC8-CoA + NAD+ <-> 3-Oxo-OPC8-CoA + H+ + NADH  (cytosol)
   Genes: KQ3_RS23985

Subsystem: Fatty acid biosynthesis